Chloroalkane and chloroalkene degradation in Nocardia nova
Subsystem of 37330.24 (emmamglass/ProbioticsAndWomensHealth), a genome-scale metabolic model of Nocardia nova. It holds 11 reactions and 55 genes.
The model file names no subsystems; reactions are grouped by the subsystem or pathway that their identifiers have in BiGG, VMH, KEGG or MetaCyc, so a group may be only a fragment of its pathway.
Gene identifiers with a prefix, such as tbh:Tbon_07320, appear to be sequence matches in KEGG and can belong to other species.

reaction | equation | compartment | EC | gene rule | PMID
ethylene oxide hydrolase | 1,2-Ethanediol => Ethylene oxide + H2O | cytosol | 3.3.2.10 | tbh:Tbon_07320 or haa:A5892_09075 | -
cis-1,3-Dichloropropene chlorohydrolase | cis-1,3-Dichloropropene + H2O <=> cis-3-Chloro-2-propene-1-ol + H+ + Cl- | cytosol | 3.8.1.5 | snr:SNOUR_37320 or mye:AB431_04420 or pact:CA264_05120 or myo:OEM_03240 or mdu:MDUV_21770 or nno:NONO_c72790 | -
1,2-Dichloroethane halidohydrolase | Dutch liquid + H2O <=> 2-Chloroethanol + H+ + Cl- | cytosol | 3.8.1.5 | snr:SNOUR_37320 or mye:AB431_04420 or pact:CA264_05120 or myo:OEM_03240 or mdu:MDUV_21770 or nno:NONO_c72790 | -
trans-1,3-Dichloropropene chlorohydrolase | trans-1,3-Dichloropropene + H2O <=> trans-3-Chloro-2-propene-1-ol + H+ + Cl- | cytosol | 3.8.1.5 | snr:SNOUR_37320 or mye:AB431_04420 or pact:CA264_05120 or myo:OEM_03240 or mdu:MDUV_21770 or nno:NONO_c72790 | -
2-Chloroethanol:Cytochrome C Oxidoreductase | Pyrroloquinoline-quinone + 2-Chloroethanol => 2-Chloroethanal + PQQH2 | cytosol | 1.1.2.8 | kphy:AOZ06_30965 | -
Chloroacetaldehyde:NAD+ oxidoreductase | 2-Chloroethanal + H2O + NAD <=> Chloroacetic acid + NADH + 2 H+ | cytosol | 1.2.1.-, 1.2.1.3 | nno:NONO_c61390 or gom:D7316_02155 or mhas:MHAS_03050 or nno:NONO_c61610 or sld:T261_0279 or smic:SmB9_32880 or aef:GEV26_09685 or fal:FRAAL0315 or nno:NONO_c11420 or rrz:CS378_10860 or msd:MYSTI_00631 or nno:NONO_c42850 or nno:NONO_c42100 or msg:MSMEI_0320 or psea:WY02_17810 or nno:NONO_c20240 | -
cis-3-Chloro-2-propene-1-ol:NAD+ oxidoreductase | NAD + cis-3-Chloro-2-propene-1-ol <=> NADH + H+ + cis-3-Chloroallyl aldehyde | cytosol | 1.1.1.1 | sacd:HS1genome_1845 or atu:Atu1595 or rop:ROP_33600 or nfa:NFA_35620 or nno:NONO_c20190 or nfa:NFA_38820 or nno:NONO_c14340 or nno:NONO_c18250 or dsy:DSY3044 or nno:NONO_c61490 or lpl:lp_0082 or rha:RHA1_ro11170 or nno:NONO_c31650 or mdu:MDUV_31790 or fal:FRAAL5274 or lbi:LEPBI_I3293 or msm:MSMEG_6616 or sai:Saci_2126 or scl:sce0475 or svl:Strvi_4446 or fri:FraEuI1c_4356 or fal:FRAAL2487 or bpe:BP0777 or lil:LA_0325 | -
rxn06890 | cis-3-Chloroallyl aldehyde + H2O => cis-3-Chloroacrylic acid + 3 H+ | cytosol | 1.2.1.3 | nno:NONO_c61390 or gom:D7316_02155 or mhas:MHAS_03050 or nno:NONO_c61610 or sld:T261_0279 or smic:SmB9_32880 or aef:GEV26_09685 or fal:FRAAL0315 or nno:NONO_c11420 or rrz:CS378_10860 or msd:MYSTI_00631 or nno:NONO_c42850 or nno:NONO_c42100 or msg:MSMEI_0320 or psea:WY02_17810 or nno:NONO_c20240 | -
Reduced Ferredoxin:Acetylene Oxidoreductase (Atp-Hydrolysing) | Ethyne + H2O + ATP + H+ + Reducedferredoxin <=> Ethylene + ADP + Phosphate + Oxidizedferredoxin | cytosol | 1.18.6.1 | mae:Maeo_0506 or rpe:RPE_3190 | -
rxn03744 | Ethylene + NADH + O2 + H+ => H2O + NAD + Ethylene oxide | cytosol | 1.14.13.69 | mrh:MycrhN_2951 or nca:Noca_4807 or nca:Noca_4806 | -
Formaldehyde dehydrogenase | H2O + NAD + Formaldehyde <=> NADH + Formate + 2 H+ | cytosol | 1.2.1.46 | rqi:C1M55_29780 | -

Genes: tbh:Tbon_07320, haa:A5892_09075, nno:NONO_c61390, gom:D7316_02155, mhas:MHAS_03050, nno:NONO_c61610, sld:T261_0279, smic:SmB9_32880, aef:GEV26_09685, fal:FRAAL0315, nno:NONO_c11420, rrz:CS378_10860, msd:MYSTI_00631, nno:NONO_c42850, nno:NONO_c42100, msg:MSMEI_0320, psea:WY02_17810, nno:NONO_c20240, snr:SNOUR_37320, mye:AB431_04420, pact:CA264_05120, myo:OEM_03240, mdu:MDUV_21770, nno:NONO_c72790, sacd:HS1genome_1845, atu:Atu1595, rop:ROP_33600, nfa:NFA_35620, nno:NONO_c20190, nfa:NFA_38820, nno:NONO_c14340, nno:NONO_c18250, dsy:DSY3044, nno:NONO_c61490, lpl:lp_0082, rha:RHA1_ro11170, nno:NONO_c31650, mdu:MDUV_31790, fal:FRAAL5274, lbi:LEPBI_I3293, msm:MSMEG_6616, sai:Saci_2126, scl:sce0475, svl:Strvi_4446, fri:FraEuI1c_4356, fal:FRAAL2487, bpe:BP0777, lil:LA_0325, mae:Maeo_0506, rpe:RPE_3190, rqi:C1M55_29780, mrh:MycrhN_2951, nca:Noca_4807, nca:Noca_4806, kphy:AOZ06_30965